Nucleotide Salvage Pathway in Pseudomonas aeruginosa PAO1
Subsystem of pair5_40-250GAP (csiro/PLUM), a genome-scale metabolic model of Pseudomonas aeruginosa PAO1. It holds 51 reactions and 25 genes.
The model file names no subsystems; reactions are grouped by the subsystem or pathway that their identifiers have in BiGG, VMH, KEGG or MetaCyc, so a group may be only a fragment of its pathway.

reaction | equation | compartment | EC | gene rule | PMID
ADK1: adenylate kinase | AMP + ATP <=> 2 ADP | cytosol | 2.7.4.3 | adk [PA3686] | -
ADK3: guanylate kinase (aMP:gTP) | AMP + GTP <=> ADP + GDP | cytosol | 2.7.4.10, 2.7.4.4 | adk [PA3686] | -
ADK4: adentylate kinase (ITP) | AMP + ITP <=> ADP + IDP | cytosol | - | adk [PA3686] | -
ADNCYC: adenylate cyclase | ATP => cAMP + Diphosphate | cytosol | 4.6.1.1 | exoY [PA2191] or cyaA [PA5272] or cyaB [PA3217] | -
AMPN: AMP nucleosidase | AMP + H2O => Adenine + alpha-D-Ribose 5-phosphate | cytosol | 3.2.2.4 | amn [PA3970] | -
ADD: adenine deaminase | Adenine + H2O + H+ => Hypoxanthine + Ammonium | cytosol | 3.5.4.2 | PA0148 | -
HXPRT: hypoxanthine phosphoribosyltransferase (Hypoxanthine) | Hypoxanthine + 5-Phospho-alpha-D-ribose 1-diphosphate => IMP + Diphosphate | cytosol | 2.4.2.8 | PA4645 | -
NTD11: 5'-nucleotidase (IMP) | H2O + IMP => Inosine + Phosphate | cytosol | 3.1.3.5, 3.1.3.99 | surE [PA3625] | -
ADPT: adenine phosphoribosyltransferase | Adenine + 5-Phospho-alpha-D-ribose 1-diphosphate => AMP + Diphosphate | cytosol | 2.4.2.7, 2.4.2.8 | apt [PA1543] | -
CSND: Cytosine deaminase | Cytosine + H2O + H+ => Ammonium + Uracil | cytosol | 3.5.4.1 | codA [PA0437] | -
UPPRT: uracil phosphoribosyltransferase | 5-Phospho-alpha-D-ribose 1-diphosphate + Uracil => Diphosphate + UMP | cytosol | 2.4.2.9 | upp [PA4646] or pyrR [PA0403] | -
NTD2: 5'-nucleotidase (UMP) | H2O + UMP => Phosphate + Uridine | cytosol | 3.1.3.5 | surE [PA3625] | -
UMPK: UMP kinase | ATP + UMP <=> ADP + UDP | cytosol | 2.7.4.14, 2.7.4.22, 2.7.4.4 | pyrH [PA3654] | -
CYTK1: cytidylate kinase (CMP) | ATP + CMP <=> ADP + CDP | cytosol | 2.7.4.14, 2.7.4.25 | cmk [PA3163] | -
NDPK3: nucleoside-diphosphate kinase (ATP:CDP) | ATP + CDP <=> ADP + CTP | cytosol | 2.7.4.6 | ndk [PA3807] | -
RNTR3: ribonucleoside-triphosphate reductase (CTP) | CTP + Reduced thioredoxin => dCTP + H2O + Oxidized thioredoxin | cytosol | 1.17.4.2 | nrdD [PA1920] | -
DCTPD: dCTP deaminase | dCTP + H2O + H+ => dUTP + Ammonium | cytosol | 3.5.4.13 | PA3480 | -
DUTPDP: dUTP diphosphatase | dUTP + H2O => dUMP + H+ + Diphosphate | cytosol | 3.6.1.-, 3.6.1.23, 3.6.1.9 | dut [PA5321] | -
NTD1: 5'-nucleotidase (dUMP) | dUMP + H2O => Deoxyuridine + Phosphate | cytosol | 3.1.3.5, 3.1.3.89 | surE [PA3625] | -
NDPK6: nucleoside-diphosphate kinase (ATP:dUDP) | ATP + dUDP <=> ADP + dUTP | cytosol | 2.7.4.6 | ndk [PA3807] | -
NDPK7: nucleoside-diphosphate kinase (ATP:dCDP) | ATP + dCDP <=> ADP + dCTP | cytosol | 2.7.4.6 | ndk [PA3807] | -
RNDR3: ribonucleoside-diphosphate reductase (CDP) | CDP + Reduced thioredoxin => dCDP + H2O + Oxidized thioredoxin | cytosol | 1.17.4.1 | nrdA [PA1156] and nrdB [PA1155] | -
CYTK2: cytidylate kinase (dCMP) | ATP + dCMP <=> ADP + dCDP | cytosol | 2.7.4.13, 2.7.4.14, 2.7.4.25 | cmk [PA3163] | -
DADK: deoxyadenylate kinase | ATP + dAMP <=> ADP + dADP | cytosol | 2.7.4.11, 2.7.4.13, 2.7.4.3 | adk [PA3686] | -
NDPK8: nucleoside-diphosphate kinase (ATP:dADP) | ATP + dADP <=> ADP + dATP | cytosol | 2.7.4.6 | ndk [PA3807] | -
DGK1: deoxyguanylate kinase (dGMP:ATP) | ATP + dGMP <=> ADP + dGDP | cytosol | 2.7.4.12, 2.7.4.13, 2.7.4.8 | gmk [PA5336] | -
NDPK5: nucleoside-diphosphate kinase (ATP:dGDP) | ATP + dGDP <=> ADP + dGTP | cytosol | 2.7.4.6 | ndk [PA3807] | -
DTMPK: dTMP kinase | ATP + dTMP <=> ADP + dTDP | cytosol | 2.7.4.12, 2.7.4.13, 2.7.4.9 | tmk [PA2962] | -
NDPK4: nucleoside-diphosphate kinase (ATP:dTDP) | ATP + dTDP <=> ADP + dTTP | cytosol | 2.7.4.6 | ndk [PA3807] | -
GUAPRT: guanine phosphoribosyltransferase | Guanine + 5-Phospho-alpha-D-ribose 1-diphosphate => GMP + Diphosphate | cytosol | 2.4.2.22, 2.4.2.7, 2.4.2.8 | PA4645 | -
GK1: guanylate kinase (GMP:ATP) | ATP + GMP <=> ADP + GDP | cytosol | 2.7.4.8 | gmk [PA5336] | -
NTD9: 5'-nucleotidase (GMP) | GMP + H2O => Guanosine + Phosphate | cytosol | 3.1.3.5 | surE [PA3625] | -
NDPK1: nucleoside-diphosphate kinase (ATP:GDP) | ATP + GDP <=> ADP + GTP | cytosol | 2.7.4.6 | ndk [PA3807] | -
NDPK2: nucleoside-diphosphate kinase (ATP:UDP) | ATP + UDP <=> ADP + UTP | cytosol | 2.7.4.6 | ndk [PA3807] | -
RNTR4: ribonucleoside-triphosphate reductase (UTP) | Reduced thioredoxin + UTP => dUTP + H2O + Oxidized thioredoxin | cytosol | 1.17.4.2 | nrdD [PA1920] | -
NTD10: 5'-nucleotidase (XMP) | H2O + Xanthosine 5'-phosphate => Phosphate + Xanthosine | cytosol | 3.1.3.5 | surE [PA3625] | -
NTD3: 5'-nucleotidase (dCMP) | dCMP + H2O => Deoxycytidine + Phosphate | cytosol | 3.1.3.5, 3.1.3.89 | surE [PA3625] | -
NTD4: 5'-nucleotidase (CMP) | CMP + H2O => Cytidine + Phosphate | cytosol | 3.1.3.5, 3.1.3.91 | surE [PA3625] | -
NTD5: 5'-nucleotidase (dTMP) | dTMP + H2O => Phosphate + Thymidine | cytosol | 3.1.3.35, 3.1.3.5, 3.1.3.89 | surE [PA3625] | -
NTD6: 5'-nucleotidase (dAMP) | dAMP + H2O => Deoxyadenosine + Phosphate | cytosol | 3.1.3.5, 3.1.3.89 | surE [PA3625] | -
DADA: Deoxyadenosine deaminase | Deoxyadenosine + H2O + H+ => Deoxyinosine + Ammonium | cytosol | 3.5.4.4 | PA0148 | -
NTD7: 5'-nucleotidase (AMP) | AMP + H2O => Adenosine + Phosphate | cytosol | 3.1.3.5 | surE [PA3625] | -
ADA: Adenosine deaminase | Adenosine + H2O + H+ => Inosine + Ammonium | cytosol | 3.5.4.4 | PA0148 | -
ADNK1: adenosine kinase | Adenosine + ATP => ADP + AMP + H+ | cytosol | 2.7.1.20, 2.7.1.74 | rbsK [PA1950] | -
NTD8: 5'-nucleotidase (dGMP) | dGMP + H2O => Deoxyguanosine + Phosphate | cytosol | 3.1.3.5, 3.1.3.89 | surE [PA3625] | -
NTPTP2: Nucleoside triphosphate tripolyhydrolase | GTP + H2O => Guanosine + Inorganic triphosphate | cytosol | - | dgt [PA1124] or PA3043 | -
RNDR1: ribonucleoside-diphosphate reductase (ADP) | ADP + Reduced thioredoxin => dADP + H2O + Oxidized thioredoxin | cytosol | 1.17.4.1 | nrdA [PA1156] and nrdB [PA1155] | -
RNDR2: ribonucleoside-diphosphate reductase (GDP) | GDP + Reduced thioredoxin => dGDP + H2O + Oxidized thioredoxin | cytosol | 1.17.4.1 | nrdA [PA1156] and nrdB [PA1155] | -
RNDR4: ribonucleoside-diphosphate reductase (UDP) | Reduced thioredoxin + UDP => dUDP + H2O + Oxidized thioredoxin | cytosol | 1.17.4.1 | nrdA [PA1156] and nrdB [PA1155] | -
RNTR1: ribonucleoside-triphosphate reductase (ATP) | ATP + Reduced thioredoxin => dATP + H2O + Oxidized thioredoxin | cytosol | 1.17.4.2 | nrdD [PA1920] | -
RNTR2: ribonucleoside-triphosphate reductase (GTP) | GTP + Reduced thioredoxin => dGTP + H2O + Oxidized thioredoxin | cytosol | 1.17.4.2 | nrdD [PA1920] | -